One subsystem of Path2Models BMID000000142674, a genome-scale metabolic model of Acinetobacter baumannii TYTH-1: 27 reactions and 18 genes.
The model assigns no subsystems; reactions are grouped by the KEGG pathway of their KEGG reaction, so a group may be only a fragment of its pathway. Arrows are two-way because the pipeline did not curate directions.

1. dihydrofolate:NAD+ oxidoreductase, EC 1.5.1.3
   H(+) + NADH(2-) + folate <-> dihydrofolate(2-) + NAD(+)  (intracellular)
   Genes: M3Q_712

2. 5,6,7,8-tetrahydrofolate:NAD+ oxidoreductase, EC 1.5.1.3
   H(+) + NADH(2-) + dihydrofolate(2-) <-> (6S)-5,6,7,8-tetrahydrofolate + NAD(+)  (intracellular)
   Genes: M3Q_712

3. 5,6,7,8-tetrahydrofolate:NAD+ oxidoreductase, EC 1.5.1.3
   2 H(+) + 2 NADH(2-) + folate <-> (6S)-5,6,7,8-tetrahydrofolate + 2 NAD(+)  (intracellular)
   Genes: M3Q_712

4. 5,6,7,8-tetrahydrofolate:NADP+ oxidoreductase, EC 1.5.1.3
   H(+) + dihydrofolate(2-) + NADPH <-> NADP(+) + (6S)-5,6,7,8-tetrahydrofolate  (intracellular)
   Genes: M3Q_712

5. dihydrofolate:NADP+ oxidoreductase, EC 1.5.1.3
   H(+) + NADPH + folate <-> dihydrofolate(2-) + NADP(+)  (intracellular)
   Genes: M3Q_712

6. 7,8-dihydropteroate:L-glutamate ligase (ADP-forming), EC 6.3.2.12, 6.3.2.17
   H(+) + dihydrofolate(2-) + ADP + phosphate <-> ATP + L-glutamate + 7,8-dihydropteroate  (intracellular)
   Genes: M3Q_3353

7. 2-amino-4-hydroxy-6-hydroxymethyl-7,8-dihydropteridine-diphosphate:4-aminobenzoate 2-amino-4-hydroxydihydropteridine-6-methenyltransferase, EC 2.5.1.15
   2-Amino-4-hydroxy-6-hydroxymethyl-7,8-dihydropteridine diphosphate + 4-aminobenzoate <-> diphosphate(3-) + 7,8-dihydropteroate  (intracellular)
   Genes: M3Q_2660 or M3Q_3154 or M3Q_464

8. 2-amino-4-hydroxy-6-hydroxymethyl-7,8-dihydropteridine:4-aminobenzoate 2-amino-4-hydroxydihydropteridine-6-methenyltransferase, EC 2.5.1.15
   H2O + 7,8-dihydropteroate <-> 4-aminobenzoate + 2-amino-6-(hydroxymethyl)-7,8-dihydropteridin-4-ol  (intracellular)
   Genes: M3Q_2660 or M3Q_3154 or M3Q_464

9. ATP:2-amino-4-hydroxy-6-hydroxymethyl-7,8-dihydropteridine 6'-pyrophosphotransferase, EC 2.7.6.3
   H(+) + 2-Amino-4-hydroxy-6-hydroxymethyl-7,8-dihydropteridine diphosphate + AMP <-> ATP + 2-amino-6-(hydroxymethyl)-7,8-dihydropteridin-4-ol  (intracellular)
   Genes: M3Q_2590 or M3Q_832

10. 2-amino-4-hydroxy-6-(D-erythro-1,2,3-trihydroxypropyl)-7,8-dihydropteridine glycolaldehyde-lyase, EC 4.1.2.25
   7,8-dihydroneopterin <-> glycolaldehyde + 2-amino-6-(hydroxymethyl)-7,8-dihydropteridin-4-ol  (intracellular)
   Genes: M3Q_2591

11. 4-amino-4-deoxychorismate pyruvate-lyase, EC 4.1.3.38
   H(+) + pyruvate + 4-aminobenzoate <-> 4-amino-4-deoxychorismate(1-)  (intracellular)
   Genes: M3Q_3040

12. chorismate:L-glutamine aminotransferase, EC 2.6.1.85
   chorismate(2-) + L-glutamine zwitterion <-> 4-amino-4-deoxychorismate(1-) + L-glutamate  (intracellular)
   Genes: M3Q_879

13. Tetrahydrofolyl-[Glu](n):L-glutamate gamma-ligase (ADP-forming), EC 6.3.2.17
   Tetrahydrofolyl-[Glu](n) + ATP + L-glutamate <-> Tetrahydrofolyl-[Glu](n) + ADP + phosphate  (intracellular)
   Genes: M3Q_3353

14. Tetrahydrofolate:L-glutamate gamma-ligase (ADP-forming), EC 6.3.2.17
   ATP + (6S)-5,6,7,8-tetrahydrofolate + L-glutamate <-> a tetrahydrofolate-glutamate + ADP + phosphate  (intracellular)
   Genes: M3Q_3353

15. GTP 8,9-lyase (cyclic pyranopterin monophosphate-forming), EC 4.1.99.18
   H2O + GTP <-> diphosphate(3-) + cyclic pyranopterin monophosphate hydrate  (intracellular)
   Genes: M3Q_2470

16. R09395
   cyclic pyranopterin monophosphate hydrate + 2 a sulfur acceptor <-> Molybdopterin  (intracellular)
   Genes: M3Q_2468

17. 5,6,7,8-tetrahydrofolate:NADP+ oxidoreductase, EC 1.5.1.3
   2 H(+) + 2 NADPH + folate <-> 2 NADP(+) + (6S)-5,6,7,8-tetrahydrofolate  (intracellular)
   Genes: M3Q_712

18. 7-aminomethyl-7-carbaguanine:NADP+ oxidoreductase, EC 1.7.1.13
   3 H(+) + 7-cyano-7-deazaguanine + 2 NADPH <-> 7-ammoniomethyl-7-deazaguanine + 2 NADP(+)  (intracellular)
   Genes: M3Q_2780

19. GTP 8,9-hydrolase, EC 3.5.4.16
   H(+) + H2O + GTP <-> Formamidopyrimidine nucleoside triphosphate  (intracellular)
   Genes: M3Q_2828

20. formamidopyrimidine nucleoside triphosphate amidohydrolase, EC 3.5.4.16
   H2O + Formamidopyrimidine nucleoside triphosphate <-> 2 H(+) + formate + triaminopyrimidine triphosphate  (intracellular)
   Genes: M3Q_2828

21. 2,5-Diaminopyrimidine nucleoside triphosphate mutase, EC 3.5.4.16
   H(+) + triaminopyrimidine triphosphate <-> 2,5-Diamino-6-(5'-triphosphoryl-3',4'-trihydroxy-2'-oxopentyl)- amino-4-oxopyrimidine  (intracellular)
   Genes: M3Q_2828

22. 2-Amino-4-hydroxy-6-(erythro-1,2,3-trihydroxypropyl) dihydropteridine triphosphate hydrolase, EC 3.5.4.16
   H(+) + H2O + 7,8-dihydroneopterin 3'-triphosphate(4-) <-> 2,5-Diamino-6-(5'-triphosphoryl-3',4'-trihydroxy-2'-oxopentyl)- amino-4-oxopyrimidine  (intracellular)
   Genes: M3Q_2828

23. 7-carboxy-7-carbaguanine:ammonia ligase (ADP-forming), EC 6.3.4.20
   H(+) + H2O + 7-cyano-7-deazaguanine + ADP + phosphate <-> NH4(+) + ATP + 7-carboxy-7-deazaguanine  (intracellular)
   Genes: M3Q_3050

24. 6-carboxy-5,6,7,8-tetrahydropterin ammonia-lyase, EC 4.3.99.3
   H(+) + 6-carboxy-5,6,7,8-tetrahydropterin <-> NH4(+) + 7-carboxy-7-deazaguanine  (intracellular)
   Genes: M3Q_3049

25. 2-Amino-4-hydroxy-6-(erythro-1,2,3-trihydroxypropyl) dihydropteridine triphosphate phosphohydrolase (alkaline optimum), EC 3.1.3.1
   3 H2O + 7,8-dihydroneopterin 3'-triphosphate(4-) <-> 2 H(+) + 3 phosphate + 7,8-dihydroneopterin  (intracellular)
   Genes: M3Q_3151

26. 2-amino-4-hydroxy-6-(erythro-1,2,3-trihydroxypropyl) dihydropteridine triphosphate lyase, EC 4.2.3.12
   H(+) + triphosphate(4-) + 6-pyruvoyl-5,6,7,8-tetrahydropterin <-> H(+) + 7,8-dihydroneopterin 3'-triphosphate(4-)  (intracellular)
   Genes: M3Q_1965

27. 7,8-dihydroneopterin 3'-triphosphate acetaldehyde-lyase (6-carboxy-5,6,7,8-tetrahydropterin and triphosphate-forming), EC 4.1.2.50
   H(+) + H2O + 7,8-dihydroneopterin 3'-triphosphate(4-) <-> 2 H(+) + 6-carboxy-5,6,7,8-tetrahydropterin + triphosphate(4-) + acetaldehyde  (intracellular)
   Genes: M3Q_1965

Subsystem: Folate biosynthesis